Citric Acid Cycle in an organism or community that the file does not name
Subsystem of GCF_964252475.1 (pascalaldo/bigg_models_data), a genome-scale metabolic model of an organism or community that the file does not name. It holds 7 reactions and 6 genes.
The model file names no subsystems; reactions are grouped by the subsystem or pathway that their identifiers have in BiGG, VMH, KEGG or MetaCyc, so a group may be only a fragment of its pathway.

reaction | equation | compartment | EC | gene rule | PMID
Fumarase | Fumarate + H2O <-> L-Malate | cytosol | 4.2.1.2 | CLOINNGCF_964252475_11455 | -
Malate dehydrogenase | L-Malate + NAD+ <-> H+ + NADH + Oxaloacetate | cytosol | 1.1.1.299, 1.1.1.37 | CLOINNGCF_964252475_19235 | -
Citrate synthase | Acetyl-CoA + H2O + Oxaloacetate -> Citrate + CoA + H+ | cytosol | 2.3.3.1, 2.3.3.16, 2.3.3.3 | CLOINNGCF_964252475_07560 or CLOINNGCF_964252475_14550 | -
Aconitate hydratase | Citrate <-> Isocitrate | cytosol | 4.2.1.3 | CLOINNGCF_964252475_14555 | -
Aconitase (half-reaction B, Isocitrate hydro-lyase) | Cis-Aconitate + H2O <-> Isocitrate | cytosol | 4.2.1.3 | CLOINNGCF_964252475_14555 | -
Isocitrate dehydrogenase (NADP) | Isocitrate + NADP+ <-> 2-Oxoglutarate + CO2 + NADPH | cytosol | 1.1.1.42 | CLOINNGCF_964252475_14545 | -
Aconitase (half-reaction A, Citrate hydro-lyase) | Citrate <-> Cis-Aconitate + H2O | cytosol | 4.2.1.3 | CLOINNGCF_964252475_14555 | -

Genes: CLOINNGCF_964252475_14555, CLOINNGCF_964252475_07560, CLOINNGCF_964252475_14550, CLOINNGCF_964252475_11455, CLOINNGCF_964252475_14545, CLOINNGCF_964252475_19235